One subsystem of AGORA2 Serratia marcescens WW4, a genome-scale metabolic model of Serratia marcescens WW4, version 2.01: 4 reactions and 4 genes.

1. Adenine Phosphoribosyltransferase, EC 2.4.2.7, 2.4.2.8
   Adenine + 5-Phospho-alpha-D-ribose 1-diphosphate -> AMP + Diphosphate  (cytosol)
   Genes: SMWW4_RS05480

2. Guanine Phosphoribosyltransferase, EC 2.4.2.22, 2.4.2.7, 2.4.2.8
   Guanine + 5-Phospho-alpha-D-ribose 1-diphosphate -> GMP + Diphosphate  (cytosol)
   Genes: SMWW4_RS20715 or SMWW4_RS04565

3. Hypoxanthine Phosphoribosyltransferase (Hypoxanthine), EC 2.4.2.8
   Hypoxanthine + 5-Phospho-alpha-D-ribose 1-diphosphate -> IMP + Diphosphate  (cytosol)
   Genes: SMWW4_RS20715

4. uracil phosphoribosyltransferase, EC 2.4.2.9
   5-Phospho-alpha-D-ribose 1-diphosphate + uracil -> Diphosphate + UMP  (cytosol)
   Genes: SMWW4_RS18360 and unknown gene

Genes: SMWW4_RS05480, SMWW4_RS20715, SMWW4_RS04565, SMWW4_RS18360

Subsystem: Nucleotide salvage pathway